One subsystem of GCA_900637515.1 (dienerlab/2026_strain_course), a genome-scale metabolic model of an organism or community that the file does not name: 5 reactions and 4 genes.

1. L-Glutamine amidohydrolase, EC 3.5.1.38, 3.5.1.1
   H2O + L-Glutamine => NH3 + L-Glutamate  (cytosol)
   Genes: LR134375_1_125
   KEGG R00256; MetaNetX MNXR100030

2. L-Glutamate:tRNA(Glu) ligase (AMP-forming), EC 6.1.1.17
   ATP + L-Glutamate + tRNA-Glu => PPi + H+ + AMP + L-Glutamyl-tRNA-Glu  (cytosol)
   Genes: LR134375_1_844
   KEGG R05578; MetaNetX MNXR100295

3. L-Asparagine amidohydrolase, EC 3.5.1.1
   H2O + L-Asparagine => NH3 + L-Aspartate  (cytosol)
   Genes: LR134375_1_125
   KEGG R00485; MetaNetX MNXR96056

4. L-Aspartate ammonia-lyase, EC 4.3.1.1
   L-Aspartate => NH3 + Fumarate  (cytosol)
   Genes: LR134375_1_125 or LR134375_1_1553 or LR134375_1_1745
   KEGG R00490; MetaNetX MNXR96099

5. D-Glutamine amidohydrolase, EC 3.5.1.38, 3.5.1.1
   H2O + D-Glutamine => NH3 + D-Glutamate  (cytosol)
   Genes: LR134375_1_125
   KEGG R01579; MetaNetX MNXR107063

Subsystem: glutaminyl-tRNAgln biosynthesis via transamidation